One subsystem of Lactobacillus salivarius strain JCM 1230 (Tjmoutinho/Lactobacillus), a genome-scale metabolic model of Ligilactobacillus salivarius: 10 reactions and 7 genes.
The model file names no subsystems; reactions are grouped by the subsystem or pathway that their identifiers have in BiGG, VMH, KEGG or MetaCyc, so a group may be only a fragment of its pathway.

1. ATP:L-glutamate 5-phosphotransferase, EC 2.7.2.11
   ATP + L-Glutamate <-> ADP + L-Glutamyl 5-phosphate  (cytosol)
   Genes: 1624__SBML_DOT1SBML_DOT__peg_._1159

2. L-glutamate-5-semialdehyde:NADP+ 5-oxidoreductase (phosphorylating), EC 1.2.1.41
   NADPH + H+ + L-Glutamyl 5-phosphate -> NADP + Phosphate + L-Glutamate5-semialdehyde  (cytosol)
   Genes: 1624__SBML_DOT1SBML_DOT__peg_._1158

3. L-glutamate 5-semialdehyde dehydratase (spontaneous)
   L-Glutamate5-semialdehyde -> H2O + H+ + 1-Pyrroline-5-carboxylate  (cytosol)

4. L-Proline:NADP+ 5-oxidoreductase, EC 1.5.1.2
   NADP + L-Proline <-> NADPH + 2 H+ + 1-Pyrroline-5-carboxylate  (cytosol)
   Genes: 1624__SBML_DOT1SBML_DOT__peg_._763

5. L-Proline:NAD+ 5-oxidoreductase, EC 1.5.1.2
   NAD + L-Proline <-> NADH + 2 H+ + 1-Pyrroline-5-carboxylate  (cytosol)
   Genes: 1624__SBML_DOT1SBML_DOT__peg_._763

6. L-ornithine carboxy-lyase (putrescine-forming), EC 4.1.1.17
   Ornithine + H+ -> CO2 + Putrescine  (cytosol)
   Genes: 1624__SBML_DOT1SBML_DOT__peg_._1456 or 1624__SBML_DOT1SBML_DOT__peg_._516

7. gamma-glutamyl-gamma aminobutyric acid dehydrogenase, EC 1.2.1.-
   H2O + NADP + gamma-glutamyl-gamma-butyraldehyde -> NADPH + 2 H+ + gamma-Glutamyl-GABA  (cytosol)
   Genes: 1624__SBML_DOT1SBML_DOT__peg_._1564

8. L-ornithine ammonia-lyase (cyclizing; L-proline-forming), EC 4.3.1.12
   Ornithine <-> NH3 + L-Proline  (cytosol)
   Genes: 1624__SBML_DOT1SBML_DOT__peg_._813

9. 4-aminobutanal:NAD+ 1-oxidoreductase, EC 1.2.1.-, 1.2.1.19, 1.2.1.3
   H2O + NAD + 4-Aminobutanal -> NADH + 2 H+ + GABA  (cytosol)
   Genes: 1624__SBML_DOT1SBML_DOT__peg_._1564

10. rxn05126, EC 1.2.1.-
   H2O + NAD + gamma-glutamyl-gamma-butyraldehyde -> NADH + 2 H+ + gamma-Glutamyl-GABA  (cytosol)
   Genes: 1624__SBML_DOT1SBML_DOT__peg_._1564

Genes: 1624__SBML_DOT1SBML_DOT__peg_._1159, 1624__SBML_DOT1SBML_DOT__peg_._1456, 1624__SBML_DOT1SBML_DOT__peg_._516, 1624__SBML_DOT1SBML_DOT__peg_._1564, 1624__SBML_DOT1SBML_DOT__peg_._813, 1624__SBML_DOT1SBML_DOT__peg_._763, 1624__SBML_DOT1SBML_DOT__peg_._1158

Subsystem: Arginine and proline metabolism